One subsystem of KBase model GCF_000190735.1, a genome-scale metabolic model of Pseudopedobacter saltans DSM 12145: 3 reactions and 5 genes.
The model file names no subsystems; reactions are grouped by the subsystem or pathway that their identifiers have in BiGG, VMH, KEGG or MetaCyc, so a group may be only a fragment of its pathway.

1. L-cysteinylglycine dipeptidase, EC 3.4.11.1, 3.4.11.2, 3.4.11.23
   H2O + Cys-Gly <-> Glycine + L-Cysteine  (cytosol)
   Genes: (PEDSA_RS01035 and PEDSA_RS10625) or PEDSA_RS09505 or PEDSA_RS05835 or PEDSA_RS05835

2. glutathione gamma-glutamylaminopeptidase, EC 2.3.2.2, 3.4.19.13
   L-Glutamate + Cys-Gly -> H2O + GSH  (cytosol)

3. Glutathione:hydrogen-peroxide oxidoreductase, EC 1.11.1.9
   H2O2 + 2 GSH -> 2 H2O + Oxidized glutathione  (cytosol)
   Genes: PEDSA_RS10090

Genes: PEDSA_RS01035, PEDSA_RS10625, PEDSA_RS09505, PEDSA_RS05835, PEDSA_RS10090

Subsystem: Glutathione metabolism